One subsystem of bsubtilis (hollowjellyfish0405/GEM-Analysis-gapseq-AlphaGEM-Zebrafish), a genome-scale metabolic model of an organism or community that the file does not name: 25 reactions and 7 genes.

1. (3R)-3-Hydroxybutanoyl-[acyl-carrier-protein] hydro-lyase, EC 4.2.1.59, 4.2.1.58, 4.2.1.60, 4.2.1.61
   (R)-3-Hydroxybutanoyl-[acyl-carrier protein] -> H2O + But-2-enoyl-[acyl-carrier protein]  (cytosol)
   Genes: sp_P94584_P94584

2. 3-hydroxyacyl-[acyl-carrier-protein] dehydratase (n-C4:0), EC 4.2.1.59, 4.2.1.58, 4.2.1.60, 4.2.1.61
   (R)-3-Hydroxyacyl-[acyl-carrier protein] <-> H2O + But-2-enoyl-[acyl-carrier protein]  (cytosol)
   Genes: sp_P94584_P94584

3. (3R)-3-Hydroxybutanoyl-[acyl-carrier-protein] hydro-lyase, EC 2.3.1.86
   D-3-Hydroxyhexanoyl-[acp] <-> H2O + (2E)-Hexenoyl-[acp]  (cytosol)
   Genes: sp_O07610_O07610 or sp_O31826_O31826 or sp_P23971_P23971 or sp_P94547_P94547 or sp_P96575_P96575 or sp_P94584_P94584

4. (3R)-3-Hydroxypalmitoyl-[acyl-carrier-protein] hydro-lyase, EC 2.3.1.86
   R-3-hydroxypalmitoyl-acyl-carrierprotein- <-> H2O + (2E)-Hexadecenoyl-[acp]  (cytosol)
   Genes: sp_O07610_O07610 or sp_O31826_O31826 or sp_P23971_P23971 or sp_P94547_P94547 or sp_P96575_P96575 or sp_P94584_P94584

5. (3R)-3-Hydroxybutanoyl-[acyl-carrier-protein] hydro-lyase, EC 2.3.1.86
   (R)-3-Hydroxyoctanoyl-[acyl-carrier protein] -> H2O + (2E)-Octenoyl-[acp]  (cytosol)
   Genes: sp_O07610_O07610 or sp_O31826_O31826 or sp_P23971_P23971 or sp_P94547_P94547 or sp_P96575_P96575 or sp_P94584_P94584

6. (3R)-3-Hydroxypalmitoyl-[acyl-carrier-protein] hydro-lyase, EC 2.3.1.86
   HMA <-> H2O + (2E)-Tetradecenoyl-[acp]  (cytosol)
   Genes: sp_O07610_O07610 or sp_O31826_O31826 or sp_P23971_P23971 or sp_P94547_P94547 or sp_P96575_P96575 or sp_P94584_P94584

7. (3R)-3-Hydroxypalmitoyl-[acyl-carrier-protein]:NADP+ oxidoreductase, EC 2.3.1.86
   NADP + R-3-hydroxypalmitoyl-acyl-carrierprotein- <-> H+ + NADPH + 3-oxohexadecanoyl-acp  (cytosol)
   Genes: sp_O07610_O07610 or sp_O31826_O31826 or sp_P23971_P23971 or sp_P94547_P94547 or sp_P96575_P96575 or sp_P51831_P51831

8. (3R)-3-Hydroxyhexanoyl-[acyl-carrier-protein]:NADP+ oxidoreductase, EC 2.3.1.86
   NADP + D-3-Hydroxyhexanoyl-[acp] <-> H+ + NADPH + 3-Oxohexanoyl-[acp]  (cytosol)
   Genes: sp_O07610_O07610 or sp_O31826_O31826 or sp_P23971_P23971 or sp_P94547_P94547 or sp_P96575_P96575 or sp_P51831_P51831

9. (3R)-3-Hydroxydecanoyl-[acyl-carrier-protein]:NADP+ oxidoreductase, EC 2.3.1.86
   H+ + NADPH + 3-oxodecanoyl-acp -> NADP + (R)-3-Hydroxydecanoyl-[acyl-carrier protein]  (cytosol)
   Genes: sp_O07610_O07610 or sp_O31826_O31826 or sp_P23971_P23971 or sp_P94547_P94547 or sp_P96575_P96575 or sp_P51831_P51831

10. (3R)-3-Hydroxybutanoyl-[acyl-carrier-protein] hydro-lyase, EC 2.3.1.86
   (R)-3-Hydroxydecanoyl-[acyl-carrier protein] <-> H2O + (2E)-Decenoyl-[acp]  (cytosol)
   Genes: sp_O07610_O07610 or sp_O31826_O31826 or sp_P23971_P23971 or sp_P94547_P94547 or sp_P96575_P96575 or sp_P94584_P94584

11. (3R)-3-Hydroxybutanoyl-[acyl-carrier protein]:NADP+ oxidoreductase, EC 2.3.1.86
   NADP + (R)-3-Hydroxybutanoyl-[acyl-carrier protein] <-> H+ + NADPH + Acetoacetyl-ACP  (cytosol)
   Genes: sp_O07610_O07610 or sp_O31826_O31826 or sp_P23971_P23971 or sp_P94547_P94547 or sp_P96575_P96575 or sp_P51831_P51831

12. (3R)-3-Hydroxydodecanoyl-[acyl-carrier-protein]:NADP+ oxidoreductase, EC 2.3.1.86
   NADP + D-3-Hydroxydodecanoyl-[acp] <-> H+ + NADPH + 3-oxododecanoyl-acp  (cytosol)
   Genes: sp_O07610_O07610 or sp_O31826_O31826 or sp_P23971_P23971 or sp_P94547_P94547 or sp_P96575_P96575 or sp_P51831_P51831

13. (3R)-3-Hydroxyoctanoyl-[acyl-carrier-protein]:NADP+ oxidoreductase, EC 2.3.1.86
   NADP + (R)-3-Hydroxyoctanoyl-[acyl-carrier protein] <-> H+ + NADPH + 3-oxooctanoyl-acp  (cytosol)
   Genes: sp_O07610_O07610 or sp_O31826_O31826 or sp_P23971_P23971 or sp_P94547_P94547 or sp_P96575_P96575 or sp_P51831_P51831

14. (3R)-3-Hydroxytetradecanoyl-[acyl-carrier-protein]:NADP+ oxidoreductase, EC 2.3.1.86
   NADP + HMA <-> H+ + NADPH + 3-oxotetradecanoyl-acp  (cytosol)
   Genes: sp_O07610_O07610 or sp_O31826_O31826 or sp_P23971_P23971 or sp_P94547_P94547 or sp_P96575_P96575 or sp_P51831_P51831

15. (3R)-3-Hydroxypalmitoyl-[acyl-carrier protein] hydro-lyase, EC 4.2.1.59, 4.2.1.58, 4.2.1.60, 4.2.1.61
   R-3-hydroxypalmitoyl-acyl-carrierprotein- <-> H2O + 2-Hexadecenoyl-[acyl-carrier protein]  (cytosol)
   Genes: sp_P94584_P94584

16. 3-oxoacyl-[acyl-carrier-protein] reductase (n-C12:1), EC 1.1.1.100
   H+ + NADPH + 3-oxo-cis-dodec-5-enoyl-[acyl-carrier protein] <-> NADP + (R)-3-hydroxy-cis-dodec-5-enoyl-[acyl-carrier protein]  (cytosol)
   Genes: sp_P51831_P51831

17. 3-hydroxyacyl-[acyl-carrier-protein] dehydratase (n-C12:1), EC 4.2.1.59, 4.2.1.58, 4.2.1.60, 4.2.1.61
   (R)-3-hydroxy-cis-dodec-5-enoyl-[acyl-carrier protein] -> H2O + trans-3-cis-5-dodecenoyl-[acyl-carrier protein]  (cytosol)
   Genes: sp_P94584_P94584

18. 3-oxoacyl-[acyl-carrier-protein] reductase (n-C14:1), EC 1.1.1.100
   H+ + NADPH + 3-oxo-cis-myristol-7-eoyl-[acyl-carrier protein] <-> NADP + (R)-3-hydroxy-cis-myristol-7-eoyl-[acyl-carrier protein]  (cytosol)
   Genes: sp_P51831_P51831

19. 3-hydroxyacyl-[acyl-carrier-protein] dehydratase (n-C14:1), EC 4.2.1.59, 4.2.1.58, 4.2.1.60, 4.2.1.61
   (R)-3-hydroxy-cis-myristol-7-eoyl-[acyl-carrier protein] -> H2O + trans-3-cis-7-myristoleoyl-[acyl-carrier protein]  (cytosol)
   Genes: sp_P94584_P94584

20. 3-oxoacyl-[acyl-carrier-protein] reductase (n-C16:1), EC 1.1.1.100
   H+ + NADPH + 3-oxo-cis-palm-9-eoyl-[acyl-carrier protein] <-> NADP + (R)-3-hydroxy-cis-palm-9-eoyl-[acyl-carrier protein]  (cytosol)
   Genes: sp_P51831_P51831

21. 3-hydroxyacyl-[acyl-carrier-protein] dehydratase (n-C16:1), EC 4.2.1.59, 4.2.1.58, 4.2.1.60, 4.2.1.61
   (R)-3-hydroxy-cis-palm-9-eoyl-[acyl-carrier protein] -> H2O + trans-3-cis-9-palmitoleoyl-[acyl-carrier protein]  (cytosol)
   Genes: sp_P94584_P94584

22. 3-oxoacyl-[acyl-carrier-protein] reductase (n-C18:0), EC 1.1.1.100
   H+ + NADPH + 3-Oxooctadecanoyl-[acyl-carrier protein] <-> NADP + R-3-Hydroxyoctadecanoyl-acyl-carrierprotein-  (cytosol)
   Genes: sp_P51831_P51831

23. 3-hydroxyacyl-[acyl-carrier-protein] dehydratase (n-C18:0), EC 4.2.1.59, 4.2.1.58, 4.2.1.60, 4.2.1.61
   R-3-Hydroxyoctadecanoyl-acyl-carrierprotein- -> H2O + trans-octadec-2-enoyl-[acyl-carrier protein]  (cytosol)
   Genes: sp_P94584_P94584

24. 3-oxoacyl-[acyl-carrier-protein] reductase (n-C18:1), EC 1.1.1.100
   H+ + NADPH + 3-oxo-cis-vacc-11-enoyl-[acyl-carrier protein] <-> NADP + (R)-3-hydroxy-cis-vacc-11-enoyl-[acyl-carrier protein]  (cytosol)
   Genes: sp_P51831_P51831

25. 3-hydroxyacyl-[acyl-carrier-protein] dehydratase (n-C18:1), EC 4.2.1.59, 4.2.1.58, 4.2.1.60, 4.2.1.61
   (R)-3-hydroxy-cis-vacc-11-enoyl-[acyl-carrier protein] -> H2O + trans-3-cis-11-vacceoyl-[acyl-carrier protein]  (cytosol)
   Genes: sp_P94584_P94584

Subsystem: PWY-8427